The Consensus Genome-Scale Metabolic Model of Yeast (hongzhonglu/digital_cell_course): Oxidative phosphorylation
Organism: Saccharomyces cerevisiae S288C
9 reactions and 51 genes.

1. ATP synthase, EC 3.6.3.14
   ADP [mitochondrion] + 3 H+ [cytoplasm] + phosphate [mitochondrion] => ATP [mitochondrion] + 2 H+ [mitochondrion] + H2O [mitochondrion]
   Genes: ATP8 and ATP6 and OLI1 and ATP1 and ATP3 and ATP16 and ATP5 and ATP17 and ATP2 and ATP7 and ATP14 and ATP18 and ATP4 and ATP15 and TIM11 and ATP20 and ATP19
   Evidence: PMID 6223276, 10576729

2. inorganic diphosphatase, EC 3.6.1.1
   diphosphate + H2O => H+ + 2 phosphate  (cytoplasm)
   Genes: IPP1
   Evidence: PMID 8224193

3. inorganic diphosphatase, EC 3.6.1.1
   diphosphate + H2O => H+ + 2 phosphate  (mitochondrion)
   Genes: PPA2
   Evidence: PMID 1648084

4. polyphosphate phosphohydrolase, v, EC 3.6.1.10, 3.6.1.11
   H2O + polyphosphate <=> H+ + 2 phosphate  (vacuole)
   Genes: PPX1 or PPN1
   Note: Volatile esters and polyphosphate curation (PR #337)

5. polyphosphate phosphohydrolase, m, EC 3.6.1.10, 3.6.1.11
   H2O + polyphosphate <=> H+ + 2 phosphate  (mitochondrion)
   Genes: PPX1 or PPN1
   Note: Volatile esters and polyphosphate curation (PR #337)

6. polyphosphate phosphohydrolase, n, EC 3.6.1.10, 3.6.1.11
   H2O + polyphosphate <=> H+ + 2 phosphate  (nucleus)
   Genes: PPX1 or PPN1
   Note: Volatile esters and polyphosphate curation (PR #337)

7. ferrocytochrome-c:oxygen oxidoreductase, EC 1.9.3.1
   ferrocytochrome c [mitochondrion] + 1.266 H+ [mitochondrion] + 0.25 oxygen [mitochondrion] => ferricytochrome c [mitochondrion] + 0.633 H+ [cytoplasm] + 0.5 H2O [mitochondrion]
   Genes: (COX1 and COX2 and COX3 and COX9 and CYC7 and COX4 and COX13 and COX6 and COX5B and COX12 and COX8 and COX7) or (COX1 and COX2 and COX3 and COX9 and CYC7 and COX4 and COX13 and COX6 and COX12 and COX8 and COX7 and COX5A) or (COX1 and COX2 and COX3 and COX9 and COX4 and COX13 and COX6 and COX5B and CYC1 and COX12 and COX8 and COX7) or (COX1 and COX2 and COX3 and COX9 and COX4 and COX13 and COX6 and CYC1 and COX12 and COX8 and COX7 and COX5A) or (COX1 and COX2 and COX3 and COX9 and COX23 and COX20 and COX18 and COX16 and COX11 and COX19)
   Evidence: PMID 21964735
   Note: MetaNetX ID curated (PR #220)

8. ubiquinol:ferricytochrome c reductase, EC 1.10.2.2
   2 ferricytochrome c [mitochondrion] + 1.266 H+ [mitochondrion] + ubiquinol-6 [mitochondrion] => 2 ferrocytochrome c [mitochondrion] + 2.532 H+ [cytoplasm] + ubiquinone-6 [mitochondrion]
   Genes: (COB and COR1 and QCR7 and RIP1 and CYC7 and QCR6 and QCR9 and QCR10 and QCR8 and CYT1 and QCR2) or (COB and COR1 and QCR7 and RIP1 and QCR6 and QCR9 and QCR10 and QCR8 and CYC1 and CYT1 and QCR2)

9. thiosulfate:ferricytochrome-c oxidoreductase, EC 1.8.2.2
   2 ferricytochrome c [mitochondrion] + 2 thiosulfate [cytoplasm] <=> 2 ferrocytochrome c [mitochondrion] + tetrathionate [cytoplasm]
   Note: added after the Biolog update (PR #149); R00029;tetrathionate_S Source | MetaNetX ID curated (PR #220) | KEGG ID curated (PR #220) | model.S(2597,3743) curated (PR #222) | model.S(2598,3743) curated (PR #222)